Glycolysis / Gluconeogenesis in Francisella tularensis subsp. holarctica (strain LVS)
Subsystem of Path2Models BMID000000140228, a genome-scale metabolic model of Francisella tularensis subsp. holarctica (strain LVS). It holds 33 reactions and 23 genes.
The model assigns no subsystems; reactions are grouped by the KEGG pathway of their KEGG reaction, so a group may be only a fragment of its pathway. Arrows are two-way because the pipeline did not curate directions.

1. D-fructose-1,6-bisphosphate D-glyceraldehyde-3-phosphate-lyase (glycerone-phosphate-forming), EC 4.1.2.13
   D-fructofuranose 1,6-bisphosphate(4-) <-> D-glyceraldehyde 3-phosphate + glycerone phosphate  (intracellular)
   Genes: FTL_1149
   KEGG R01068, R01070

2. D-glyceraldehyde-3-phosphate:NAD+ oxidoreductase (phosphorylating), EC 1.2.1.12, 1.2.1.13, 1.2.1.59
   H(+) + NADH(2-) + 3-phosphonato-D-glyceroyl phosphate(4-) <-> D-glyceraldehyde 3-phosphate + NAD(+) + phosphate  (intracellular)
   Genes: FTL_1146
   KEGG R01061

3. D-glyceraldehyde-3-phosphate aldose-ketose-isomerase, EC 5.3.1.1
   glycerone phosphate <-> D-glyceraldehyde 3-phosphate  (intracellular)
   Genes: FTL_1780
   KEGG R01015

4. D-glyceraldehyde-3-phosphate:NADP+ oxidoreductase (phosphorylating), EC 1.2.1.13, 1.2.1.59
   H(+) + 3-phosphonato-D-glyceroyl phosphate(4-) + NADPH <-> NADP(+) + D-glyceraldehyde 3-phosphate + phosphate  (intracellular)
   Genes: FTL_1146
   KEGG R01063

5. Acetaldehyde:NADP+ oxidoreductase, EC 1.2.1.3, 1.2.1.4, 1.2.1.5
   H2O + NADP(+) + acetaldehyde <-> 2 H(+) + acetate + NADPH  (intracellular)
   Genes: FTL_1009
   KEGG R00711

6. Acetaldehyde:NAD+ oxidoreductase, EC 1.17.1.4, 1.2.1.18, 1.2.1.19, 1.2.1.21, 1.2.1.22, 1.2.1.24, 1.2.1.28, 1.2.1.3, 1.2.1.31, 1.2.1.32, 1.2.1.36, 1.2.1.39, 1.2.1.41, 1.2.1.46, 1.2.1.47, 1.2.1.48, 1.2.1.5, 1.2.1.69, 1.2.1.8, 1.5.1.12
   H2O + acetaldehyde + NAD(+) <-> 2 H(+) + NADH(2-) + acetate  (intracellular)
   Genes: FTL_1009
   KEGG R00710

7. enzyme N6-(dihydrolipoyl)lysine:NAD+ oxidoreductase, EC 1.8.1.4
   H(+) + NADH(2-) + Enzyme N6-(lipoyl)lysine <-> dihydrolipoylprotein + NAD(+)  (intracellular)
   Genes: FTL_0311 or FTL_1783 or FTL_1784 or FTL_0309 or FTL_0310
   KEGG R07618

8. acetyl-CoA:enzyme N6-(dihydrolipoyl)lysine S-acetyltransferase, EC 2.3.1.12
   dihydrolipoylprotein + acetyl-CoA(4-) <-> CoA + [Dihydrolipoyllysine-residue acetyltransferase] S-acetyldihydrolipoyllysine  (intracellular)
   Genes: FTL_0310 or FTL_0309 or FTL_0311
   KEGG R02569

9. R03270, EC 1.2.4.1
   H(+) + [Dihydrolipoyllysine-residue acetyltransferase] S-acetyldihydrolipoyllysine + Thiamine diphosphate <-> 2-Hydroxyethyl-ThPP + Enzyme N6-(lipoyl)lysine  (intracellular)
   Genes: FTL_0309 or FTL_0310 or FTL_0311
   KEGG R03270

10. pyruvate:thiamin diphosphate acetaldehydetransferase (decarboxylating), EC 1.2.4.1, 2.2.1.6, 4.1.1.1
   H(+) + H(+) + pyruvate + Thiamine diphosphate <-> CO(2) + 2-Hydroxyethyl-ThPP  (intracellular)
   Genes: FTL_0309 or FTL_0915 or FTL_0310 or FTL_0311
   KEGG R00014

11. ATP:oxaloacetate carboxy-lyase (transphosphorylating;phosphoenolpyruvate-forming), EC 4.1.1.49
   CO(2) + ADP + phosphoenolpyruvate <-> ATP + oxaloacetate  (intracellular)
   Genes: FTL_1616
   KEGG R00341

12. GTP:oxaloacetate carboxy-lyase (adding GTP;phosphoenolpyruvate-forming), EC 4.1.1.32
   H(+) + oxaloacetate + GTP <-> CO(2) + GDP(2-) + phosphoenolpyruvate  (intracellular)
   Genes: FTL_1616
   KEGG R00431

13. pyruvate:ferredoxin 2-oxidoreductase (CoA-acetylating), EC 1.2.7.-, 1.2.7.1
   H(+) + CO(2) + reduced ferredoxin + acetyl-CoA(4-) <-> CoA + oxidized ferredoxin + pyruvate  (intracellular)
   Genes: FTL_0309 or FTL_0310 or FTL_0311
   KEGG R01196

14. ATP:pyruvate 2-O-phosphotransferase, EC 2.7.1.40
   pyruvate + ATP <-> H(+) + ADP + phosphoenolpyruvate  (intracellular)
   Genes: FTL_1148 or FTL_1310
   KEGG R00200

15. 2-phospho-D-glycerate hydro-lyase (phosphoenolpyruvate-forming), EC 4.2.1.11
   H2O + phosphoenolpyruvate <-> 2-phospho-D-glycerate  (intracellular)
   Genes: FTL_1527
   KEGG R00658

16. 2-Phospho-D-glycerate 2,3-phosphomutase, EC 5.4.2.1, 5.4.2.4
   3-phospho-D-glycerate <-> 2-phospho-D-glycerate  (intracellular)
   Genes: FTL_1490
   KEGG R01518

17. ITP:oxaloacetate carboxy-lyase (adding ITP; phosphoenolpyruvate-forming), EC 4.1.1.32, 4.1.1.49
   H(+) + CO(2) + phosphoenolpyruvate + IDP <-> ITP(3-) + oxaloacetate  (intracellular)
   Genes: FTL_1616
   KEGG R00726

18. (S)-Lactate:NAD+ oxidoreductase, EC 1.1.1.27
   H(+) + NADH(2-) + pyruvate <-> (S)-lactate + NAD(+)  (intracellular)
   Genes: FTL_0214 or FTL_0970
   KEGG R00703

19. D-Fructose-1,6-bisphosphate 1-phosphohydrolase, EC 3.1.3.11
   H2O + D-fructofuranose 1,6-bisphosphate(4-) <-> beta-D-fructofuranose 6-phosphate(2-) + phosphate  (intracellular)
   Genes: FTL_1701
   KEGG R00762, R04780

20. alpha-D-Glucose 6-phosphate ketol-isomerase, EC 5.3.1.9
   beta-D-fructofuranose 6-phosphate(2-) <-> alpha-D-glucose 6-phosphate(2-)  (intracellular)
   Genes: FTL_1476
   KEGG R02740

21. alpha-D-Glucose 1-phosphate 1,6-phosphomutase, EC 5.4.2.10, 5.4.2.2, 5.4.2.5, 5.4.2.6, 5.4.2.8
   alpha-D-glucose 6-phosphate(2-) <-> alpha-D-glucose 1-phosphate(2-)  (intracellular)
   Genes: FTL_0484
   KEGG R00959

22. alpha-D-Glucose 6-phosphate ketol-isomerase, EC 5.1.3.15, 5.3.1.9
   alpha-D-glucose 6-phosphate(2-) <-> beta-D-glucose 6-phosphate(2-)  (intracellular)
   Genes: FTL_1476
   KEGG R02739

23. D-glucose-6-phosphate aldose-ketose-isomerase, EC 5.3.1.9
   beta-D-fructofuranose 6-phosphate(2-) <-> beta-D-glucose 6-phosphate(2-)  (intracellular)
   Genes: FTL_1476
   KEGG R00771, R03321

24. ATP:beta-D-glucose 6-phosphotransferase, EC 2.7.1.1, 2.7.1.2
   H(+) + beta-D-glucose 6-phosphate(2-) + ADP <-> beta-D-glucose + ATP  (intracellular)
   Genes: FTL_0404 or FTL_1277
   KEGG R01600

25. Polyphosphate:D-glucose 6-phosphotransferase, EC 2.7.1.63
   beta-D-glucose + an oligophosphate <-> an oligophosphate + beta-D-glucose 6-phosphate(2-)  (intracellular)
   Genes: FTL_0404 or FTL_1277
   KEGG R02187

26. Polyphosphate:D-glucose 6-phosphotransferase, EC 2.7.1.63
   an oligophosphate + alpha-D-glucose <-> an oligophosphate + alpha-D-glucose 6-phosphate(2-)  (intracellular)
   Genes: FTL_0404 or FTL_1277
   KEGG R02189

27. ATP:alpha-D-glucose 6-phosphotransferase, EC 2.7.1.1, 2.7.1.2
   H(+) + alpha-D-glucose 6-phosphate(2-) + ADP <-> ATP + alpha-D-glucose  (intracellular)
   Genes: FTL_0404 or FTL_1277
   KEGG R01786

28. alpha-D-Glucose 6-phosphate phosphohydrolase, EC 3.1.3.9
   H2O + alpha-D-glucose 6-phosphate(2-) <-> phosphate + alpha-D-glucose  (intracellular)
   Genes: FTL_0404 or FTL_1277
   KEGG R01788

29. ADP:D-glucose 6-phosphotransferase, EC 2.7.1.147
   H(+) + AMP + alpha-D-glucose 6-phosphate(2-) <-> ADP + alpha-D-glucose  (intracellular)
   Genes: FTL_0404 or FTL_1277
   KEGG R09085

30. ADP:D-glucose 6-phosphotransferase, EC 2.7.1.147
   H(+) + AMP + beta-D-glucose 6-phosphate(2-) <-> beta-D-glucose + ADP  (intracellular)
   Genes: FTL_0404 or FTL_1277
   KEGG R09086

31. ATP:D-fructose-6-phosphate 1-phosphotransferase, EC 2.7.1.11
   H(+) + D-fructofuranose 1,6-bisphosphate(4-) + ADP <-> ATP + beta-D-fructofuranose 6-phosphate(2-)  (intracellular)
   Genes: FTL_1701
   KEGG R00756, R04779

32. ADP:D-fructose-6-phosphate 1-phosphotransferase, EC 2.7.1.146
   H(+) + AMP + D-fructofuranose 1,6-bisphosphate(4-) <-> ADP + beta-D-fructofuranose 6-phosphate(2-)  (intracellular)
   Genes: FTL_1701
   KEGG R05805, R09084

33. ATP:3-phospho-D-glycerate 1-phosphotransferase, EC 2.7.2.3
   3-phosphonato-D-glyceroyl phosphate(4-) + ADP <-> 3-phospho-D-glycerate + ATP  (intracellular)
   Genes: FTL_1147
   KEGG R01512

Genes: FTL_1149, FTL_1009, FTL_0309, FTL_0915, FTL_0310, FTL_0311, FTL_1148, FTL_1310, FTL_1527, FTL_1490, FTL_1146, FTL_1780, FTL_1701, FTL_1476, FTL_0484, FTL_0404, FTL_1277, FTL_1783, FTL_1784, FTL_1147, FTL_1616, FTL_0214, FTL_0970